A KEGG organism pathway
Organism: Paenibacillus sp. URB8-2 (Prokaryotes > Bacteria > Bacilli > Paenibacillus)
Genes are placed on KEGG's reference pathway by orthology. The organism may not use every step.
Only part of this genome's gene assignments is listed here.

[Interactions and regulation (reference wiring, genes placed by orthology)]
- PUR_18730 [moaX] binds thiF.
- PUR_18730 [moaX] activates PUR_18730 [moaX].
- thiI binds moeB.
- thiS activates moeB.

[Genes]
- mnmA (PUR_38010): tRNA-uridine 2-sulfurtransferase [K00566; EC 2.8.1.13]
- PUR_25740: thiosulfate/3-mercaptopyruvate sulfurtransferase [K01011; EC 2.8.1.1, 2.8.1.2]
- moeB (PUR_19210): sulfur carrier protein ThiS adenylyltransferase [K03148; EC 2.7.7.73]
- thiI (PUR_36950): tRNA uracil 4-sulfurtransferase [K03151; EC 2.8.1.4]
- thiS (PUR_19200): sulfur carrier protein [K03154]
- moaC (PUR_10870): cyclic pyranopterin monophosphate synthase [K03637; EC 4.6.1.17]
- moaB (PUR_30060): molybdopterin adenylyltransferase [K03638; EC 2.7.7.75]
- moaA_1 (PUR_26130): GTP 3',8-cyclase [K03639; EC 4.1.99.22]
- moaA_2 (PUR_48360): GTP 3',8-cyclase [K03639; EC 4.1.99.22]
- PUR_10880: molybdopterin adenylyltransferase [K03831; EC 2.7.7.75]
- thiF (PUR_29400): molybdopterin-synthase adenylyltransferase [K21029; EC 2.7.7.80]
- PUR_18730: MoaE-MoaD fusion protein [K21142; EC 2.8.1.12]

This pathway is Sulfur relay system - Paenibacillus sp. URB8-2.
KEGG pathway paub04122
Class: Genetic Information Processing > Folding, sorting and degradation
